Organism: Homo sapiens
Category: Metabolic

Summary:
A triglyceride (TG, triacylglycerol, TAG, or triacylglyceride) is an ester derived from glycerol and three fatty acids. Triglycerides are the main constituents of body fat in humans and other animals, as well as vegetable fat. They are also present in the blood to enable the bidirectional transference of adipose fat and blood glucose from the liver, and are a major component of human skin oils. (Wikipedia) De novo biosynthesis of triglycerides is also known as the phosphatidic acid pathway, and it is mainly associated with the liver and adipose tissue. All membrane-localized enzymes are coloured dark green in the image. First, dihydroxyacetone phosphate (or glycerone phosphate) from glycolysis is used by the cytosolic enzyme glycerol-3-phosphate dehydrogenase [NAD(+)] to synthesize sn-glycerol 3-phosphate. Second, the mitochondrial outer membrane enzyme glycerol-3-phosphate acyltransferase esterifies an acyl-group to the sn-1 position of sn-glycerol 3-phosphate to form 1-acyl-sn-glycerol 3-phosphate (lysophosphatidic acid or LPA). The next three steps are localized to the endoplasmic reticulum membrane. The enzyme 1-acyl-sn-glycerol-3-phosphate acyltransferase converts LPA into phosphatidic acid (1,2-diacyl-sn-glycerol 3-phosphate) by esterifying an acyl-group to the sn-2 position of the glycerol backbone. Next, magnesium-dependent phosphatidate phosphatase catalyzes the conversion of phosphatidic acid into diacylglycerol. Last, the enzyme diacylglycerol O-acyltransferase synthesizes triacylglycerol from diacylglycerol and a fatty acyl-CoA.

Proteins:
Glycerol-3-phosphate acyltransferase 1, mitochondrial (GPAM, Q9HCL2); Glycerol-3-phosphate dehydrogenase [NAD(+)], cytoplasmic (GPD1, P21695); 1-acyl-sn-glycerol-3-phosphate acyltransferase alpha (AGPAT1, Q99943); Diacylglycerol O-acyltransferase 1 (DGAT1, O75907); Phosphatidate phosphatase LPIN1 (LPIN1, Q14693)

Metabolites:
Coenzyme A; DG(15:0/18:1(11Z)/0:0); Dihydroxyacetone phosphate; Erucoyl-CoA; Glycerol 3-phosphate; Hydrogen Ion; LPA(15:0/0:0); NAD; NADH; PA(15:0/18:1(11Z)); Pentadecanoyl-CoA; Phosphate; TG(15:0/18:1(11Z)/22:1(13Z)); Water; cis-Vaccenoyl-CoA

Reactions:
1. NADH + Dihydroxyacetone phosphate + Hydrogen Ion => NAD + Glycerol 3-phosphate; catalysed by Glycerol-3-phosphate dehydrogenase [NAD(+)], cytoplasmic (GPD1)
2. Pentadecanoyl-CoA + Glycerol 3-phosphate => Coenzyme A + LPA(15:0/0:0); catalysed by Glycerol-3-phosphate acyltransferase 1, mitochondrial (GPAM)
3. LPA(15:0/0:0) + cis-Vaccenoyl-CoA => Coenzyme A + PA(15:0/18:1(11Z)); catalysed by 1-acyl-sn-glycerol-3-phosphate acyltransferase alpha (AGPAT1)
4. Water + PA(15:0/18:1(11Z)) => DG(15:0/18:1(11Z)/0:0) + Phosphate; catalysed by Phosphatidate phosphatase LPIN1 (LPIN1)
5. DG(15:0/18:1(11Z)/0:0) + Erucoyl-CoA => Coenzyme A + TG(15:0/18:1(11Z)/22:1(13Z)); catalysed by Diacylglycerol O-acyltransferase 1 (DGAT1)

Linked pathways:
Glycolysis via Dihydroxyacetone phosphate

References:
PMID 18238778, PMID 21873652, PMID 16214399, PMID 8944226, PMID 24549054, PMID 7772607, PMID 14702039, PMID 17974005

Pathway: De Novo Triacylglycerol Biosynthesis TG(15:0/18:1(11Z)/22:1(13Z)) (SMP0017165, PW018040)